One subsystem of Model Exported from COBRA Toolbox (sybirg/S12_gem), a genome-scale metabolic model of an organism or community that the file does not name: 3 reactions and 3 genes.

1. glucose-1-phosphate thymidylyltransferase;dTDP-glucose pyrophosphorylase
   alpha-D-glucopyranose 1-phosphate + H+ + dTTP => dTDP-alpha-D-glucose + diphosphate  (unknownCompartment1)
   Genes: RPPX_RS16400

2. dTDP-glucose 4,6-dehydratase;dTDP-D-glucose 4,6-dehydratase;dTDP-glucose-4,6-dehydratase
   dTDP-alpha-D-glucose => dTDP-4-dehydro-6-deoxy-alpha-D-glucopyranose + H2O  (unknownCompartment1)
   Genes: RPPX_RS16390

3. dTDP-4-dehydro-6-deoxy-alpha-D-glucose 3,5-epimerase;dTDP-4-dehydrorhamnose 3,5-epimerase;dTDP-4-keto-6-deoxyglucose 3,5-epimerase;dTDP-4-dehydro-6-deoxy-glucose-3,5-epimerase;dTDP-alpha-L-rhamnose synthase
   dTDP-4-dehydro-6-deoxy-alpha-D-glucopyranose => dTDP-4-dehydro-beta-L-rhamnose  (unknownCompartment1)
   Genes: RPPX_RS08025

Subsystem: dTDP-4-O-demethyl-beta-L-noviose biosynthesis